Selenocysteine metabolism in an organism or community that the file does not name
Subsystem of 2016_03_22_sbml_test (marichards/methanococcus), a genome-scale metabolic model of an organism or community that the file does not name. It holds 6 reactions and 4 genes.

1. Seryl-tRNA synthetase (selenocysteine) (rxn09249[c0]), EC 6.1.1.11
   ATP + L-Serine + tRNA(SeCys) ⇌ PPi + AMP + L-Seryl-tRNA(Sec)  (cytosol)
   Genes: kb|g.575.peg.879

2. L-seryl-tRNA(Sec) kinase (rxn11751[c0]), EC 2.7.1.-
   ATP + L-Seryl-tRNA(Sec) ⇌ ADP + O-Phosphoseryl-tRNA(Sec)  (cytosol)
   Genes: kb|g.575.peg.1490

3. O-phosphoseryl-tRNA(Sec) selenium transferase (rxn11752[c0]), EC 2.9.1.-
   3 H+ + Selenophosphate + O-Phosphoseryl-tRNA(Sec) ⇌ PPi + L-Selenocysteinyl-tRNA(Sec)  (cytosol)
   Genes: kb|g.575.peg.595

4. rxn11950 (rxn11950[c0])
   L-Selenocysteinyl-tRNA(Sec) ⇌ Selenoprotein  (cytosol)

5. Hydrogen selenide:NADP+ oxidoreductase (rxn11571[c0]), EC 1.8.1.-
   3 H2O + 3 NADP + Selenide ⇌ 3 H+ + 3 NADPH + Selenite  (cytosol)
   Genes: kb|g.575.peg.959

6. Selenite:NADP+ oxidoreductase (rxn07210[c0]), EC 1.97.1.9
   H2O + NADP + Selenite ⇌ NADPH + Selenate  (cytosol)